One subsystem of AGORA2 Salmonella enterica subsp enterica serovar Agona str 52 F 08, a genome-scale metabolic model of Salmonella enterica subsp enterica serovar Agona str 52 F 08, version 2.01: 3 reactions and 2 genes.

1. Glycodeoxycholate hydrolysis by bile salt hydrolase (EC 3.5.1.24), periplasmatic
   Glycodeoxycholic Acid + H2O => deoxycholic acid + Glycine + H+  (periplasm)

2. rxn03289
   3alpha,7alpha,12alpha,24-Tetrahydroxy-5beta-cholestanoyl-CoA + NAD+ <=> 3alpha,7alpha,12alpha-trihydroxy-24-oxo-5beta-cholestan-26-oyl-CoA(4-) + H+ + NADH  (cytosol)
   Genes: SA52_RS07495 or SA52_RS23860

3. Taurodeoxycholate hydrolysis by bile salt hydrolase (EC 3.5.1.24), periplasmatic
   H2O + Taurodeoxycholic acid => deoxycholic acid + Taurine  (periplasm)

Genes: SA52_RS07495, SA52_RS23860

Subsystem: Bile acid metabolism